Nucleotide Salvage Pathway in an organism or community that the file does not name
Subsystem of iECO103_1326 (pascalaldo/bigg_models_data), a genome-scale metabolic model of an organism or community that the file does not name. It holds 139 reactions and 77 genes.

1. 2',3'-cyclic-nucleotide phosphodiesterase (UMP) (periplasm), EC 3.1.4.16
   2',3'-Cyclic UMP + H2O -> 3'-UMP + H+  (periplasm)
   Genes: ECO103_5012

2. 3'-nucleotidase (UMP) (periplasm), EC 3.1.3.6
   H2O + 3'-UMP -> Phosphate + Uridine  (periplasm)
   Genes: ECO103_5012

3. 2',3'-cyclic-nucleotide phosphodiesterase (CMP) (periplasm), EC 3.1.4.16
   H2O + 2',3'-Cyclic CMP -> 3'-cmp + H+  (periplasm)
   Genes: ECO103_5012

4. 3'-nucleotidase (CMP) (periplasm), EC 3.1.3.6
   3'-cmp + H2O -> Phosphate + Cytidine  (periplasm)
   Genes: ECO103_5012

5. 2',3'-cyclic-nucleotide phosphodiesterase (AMP) (periplasm), EC 3.1.4.16
   H2O + 2',3'-Cyclic AMP -> H+ + 3'-AMP  (periplasm)
   Genes: ECO103_5012

6. 3'-nucleotidase (AMP) (periplasm), EC 3.1.3.6
   3'-AMP + H2O -> Phosphate + Adenosine  (periplasm)
   Genes: ECO103_5012

7. 2',3'-cyclic-nucleotide phosphodiesterase (GMP) (periplasm), EC 3.1.4.16
   2',3'-Cyclic GMP + H2O -> H+ + 3'-GMP  (periplasm)
   Genes: ECO103_5012

8. 3'-nucleotidase (GMP) (periplasm), EC 3.1.3.6
   3'-GMP + H2O -> Phosphate + Guanosine  (periplasm)
   Genes: ECO103_5012

9. adenylate kinase, EC 2.7.4.3
   ATP + AMP <-> 2 ADP  (cytosol)
   Genes: ECO103_0450

10. adentylate kinase (GTP), EC 2.7.4.10, 2.7.4.4
   AMP + GTP <-> ADP + GDP  (cytosol)
   Genes: ECO103_0450

11. adenylate cyclase, EC 4.6.1.1
   ATP -> Diphosphate + cAMP  (cytosol)
   Genes: ECO103_4361

12. ADPribose diphosphatase, EC 3.6.1.13
   ADPribose + H2O -> AMP + 2 H+ + alpha-D-Ribose 5-phosphate  (cytosol)
   Genes: ECO103_4115 or ECO103_3712

13. AMP nucleosidase, EC 3.2.2.4
   AMP + H2O -> Adenine + alpha-D-Ribose 5-phosphate  (cytosol)
   Genes: ECO103_2446

14. adenine deaminase, EC 3.5.4.2
   Adenine + H+ + H2O -> Hypoxanthine + Ammonium  (cytosol)
   Genes: ECO103_4492

15. hypoxanthine dehydrogenase, EC 1.17.1.4
   Hypoxanthine + NAD+ + H2O -> NADH + H+ + Xanthine  (cytosol)
   Genes: ECO103_3441 and ECO103_3442 and ECO103_3443

16. purine-nucleoside phosphorylase (Xanthosine), EC 2.4.2.-, 2.4.2.1
   Phosphate + Xanthosine <-> Xanthine + alpha-D-Ribose 1-phosphate  (cytosol)
   Genes: ECO103_2925

17. purine-nucleoside phosphorylase (Adenosine), EC 2.4.2.1
   Phosphate + Adenosine <-> Adenine + alpha-D-Ribose 1-phosphate  (cytosol)
   Genes: ECO103_5245

18. adenine phosphoribosyltransferase, EC 2.4.2.7, 2.4.2.8
   Adenine + 5-Phospho-alpha-D-ribose 1-diphosphate -> AMP + Diphosphate  (cytosol)
   Genes: ECO103_0445

19. purine-nucleoside phosphorylase (Deoxyadenosine), EC 2.4.2.1
   Deoxyadenosine + Phosphate <-> Adenine + 2-Deoxy-D-ribose 1-phosphate  (cytosol)
   Genes: ECO103_5245

20. deoxyuridine phosphorylase, EC 2.4.2.1, 2.4.2.2, 2.4.2.3
   Phosphate + Deoxyuridine <-> 2-Deoxy-D-ribose 1-phosphate + Uracil  (cytosol)
   Genes: ECO103_5243 or ECO103_5245

21. purine-nucleoside phosphorylase (Deoxyguanosine), EC 2.4.2.1, 2.4.2.4
   Deoxyguanosine + Phosphate <-> 2-Deoxy-D-ribose 1-phosphate + Guanine  (cytosol)
   Genes: ECO103_2925 or ECO103_5245

22. purine-nucleoside phosphorylase (Deoxyinosine), EC 2.4.2.1, 2.4.2.4
   Phosphate + Deoxyinosine <-> Hypoxanthine + 2-Deoxy-D-ribose 1-phosphate  (cytosol)
   Genes: ECO103_2925 or ECO103_5245

23. thymidine phosphorylase, EC 2.4.2.2, 2.4.2.4
   Phosphate + Thymidine <-> Thymine + 2-Deoxy-D-ribose 1-phosphate  (cytosol)
   Genes: ECO103_5243

24. hypoxanthine phosphoribosyltransferase (Hypoxanthine), EC 2.4.2.8
   Hypoxanthine + 5-Phospho-alpha-D-ribose 1-diphosphate -> Diphosphate + IMP  (cytosol)
   Genes: ECO103_0253 or ECO103_0125

25. 5'-nucleotidase (IMP), EC 3.1.3.5, 3.1.3.99
   H2O + IMP -> Phosphate + Inosine  (cytosol)
   Genes: ECO103_3286

26. Inosine hydrolase, EC 3.2.2.1, 3.2.2.2, 3.2.2.8
   Inosine + H2O -> Hypoxanthine + D-Ribose  (cytosol)
   Genes: ECO103_0031

27. purine-nucleoside phosphorylase (Inosine), EC 2.4.2.1, 2.4.2.15
   Phosphate + Inosine <-> Hypoxanthine + alpha-D-Ribose 1-phosphate  (cytosol)
   Genes: ECO103_2925 or ECO103_5245

28. purine-nucleoside phosphorylase (Guanosine), EC 2.4.2.1, 2.4.2.15
   Guanosine + Phosphate <-> alpha-D-Ribose 1-phosphate + Guanine  (cytosol)
   Genes: ECO103_2925 or ECO103_5245

29. guanine deaminase, EC 3.5.4.3
   H+ + H2O + Guanine -> Xanthine + Ammonium  (cytosol)
   Genes: ECO103_3458

30. xanthine dehydrogenase, EC 1.17.1.4
   NAD+ + Xanthine + H2O -> NADH + H+ + Urate  (cytosol)
   Genes: ECO103_3441 and ECO103_3442 and ECO103_3443

31. xanthine phosphoribosyltransferase, EC 2.4.2.22, 2.4.2.8
   5-Phospho-alpha-D-ribose 1-diphosphate + Xanthine -> Diphosphate + Xanthosine 5'-phosphate  (cytosol)
   Genes: ECO103_0253

32. 5'-nucleotidase (XMP), EC 3.1.3.5
   Xanthosine 5'-phosphate + H2O -> Phosphate + Xanthosine  (cytosol)
   Genes: ECO103_3286

33. Xanthosine hydrolase, EC 3.2.2.1
   Xanthosine + H2O -> D-Ribose + Xanthine  (cytosol)
   Genes: ECO103_0031

34. guanine phosphoribosyltransferase, EC 2.4.2.22, 2.4.2.7, 2.4.2.8
   5-Phospho-alpha-D-ribose 1-diphosphate + Guanine -> GMP + Diphosphate  (cytosol)
   Genes: ECO103_0253 or ECO103_0125

35. guanylate kinase (GMP:ATP), EC 2.7.4.8
   GMP + ATP <-> ADP + GDP  (cytosol)
   Genes: ECO103_4510

36. 5'-nucleotidase (GMP), EC 3.1.3.5
   GMP + H2O -> Phosphate + Guanosine  (cytosol)
   Genes: ECO103_3286

37. guanosine kinase, EC 2.7.1.73
   Guanosine + ATP -> GMP + ADP + H+  (cytosol)
   Genes: ECO103_0453

38. pyrimidine-nucleoside phosphorylase (uracil), EC 2.4.2.2, 2.4.2.3
   Phosphate + Uridine <-> alpha-D-Ribose 1-phosphate + Uracil  (cytosol)
   Genes: ECO103_4332

39. dihydrouracil dehydrogenase (NAD), EC 1.3.1.1
   NAD+ + 5,6-dihydrouracil <-> NADH + H+ + Uracil  (cytosol)
   Genes: ECO103_2622 and ECO103_2621

40. pyrimidine oxygenase
   NADH + O2 + H+ + Uracil -> NAD+ + Ureidoacrylate peracid  (cytosol)
   Genes: ECO103_1058 and ECO103_1053

41. peroxyureidoacrylate hydrolase, EC 3.5.1.110
   Ureidoacrylate peracid + H2O -> Peroxyaminoacrylate + H+ + Carbamate  (cytosol)
   Genes: ECO103_1057

42. carbamate deaminase, EC 3.5.1.110, 4.2.1.104
   2 H+ + Carbamate -> Ammonium + CO2  (cytosol)
   Genes: none (spontaneous)

43. peroxyaminoacrylate reductase
   NADH + Peroxyaminoacrylate -> NAD+ + 3-Aminoacrylate + H2O  (cytosol)
   Genes: ECO103_1056

44. 3-aminoacrylate hydrolase, EC 3.5.1.-
   H+ + 3-Aminoacrylate + H2O -> Malonate semialdehyde + Ammonium  (cytosol)
   Genes: ECO103_1055

45. malonic semialdehyde reductase, EC 1.1.1.-, 1.1.1.298
   Malonate semialdehyde + H+ + NADPH -> NADP+ + 3-Hydroxypropanoate  (cytosol)
   Genes: ECO103_1054 or ECO103_1677

46. uracil phosphoribosyltransferase, EC 2.4.2.9
   5-Phospho-alpha-D-ribose 1-diphosphate + Uracil -> Diphosphate + UMP  (cytosol)
   Genes: ECO103_3015

47. 5'-nucleotidase (UMP), EC 3.1.3.5
   UMP + H2O -> Phosphate + Uridine  (cytosol)
   Genes: ECO103_3286 or ECO103_5158

48. uridine kinase (GTP:Uridine), EC 2.7.1.48
   GTP + Uridine -> H+ + UMP + GDP  (cytosol)
   Genes: ECO103_2545

49. UMP kinase, EC 2.7.4.14, 2.7.4.22, 2.7.4.4
   ATP + UMP <-> ADP + UDP  (cytosol)
   Genes: ECO103_0953 or ECO103_0169

50. insosine kinase, EC 2.7.1.73
   ATP + Inosine -> H+ + ADP + IMP  (cytosol)
   Genes: ECO103_0453

51. Ap4A synthetase, EC 2.7.7
   H+ + 2 ATP -> Diphosphate + P1,P4-Bis(5'-adenosyl) tetraphosphate  (cytosol)
   Genes: ECO103_3465

52. Ap4A hydrolase, EC 3.6.1.41
   H2O + P1,P4-Bis(5'-adenosyl) tetraphosphate -> 2 H+ + 2 ADP  (cytosol)
   Genes: ECO103_0052

53. Ap5A hydrolase, EC 3.6.1.61
   P1,P5-Bis(5'-adenosyl) pentaphosphate + H2O -> ADP + ATP + 2 H+  (cytosol)
   Genes: ECO103_0052

54. ATP amine hydrolysis (spontaneous), EC 3.5.4.17, 3.5.4.18
   H+ + ATP + H2O -> Ammonium + ITP  (cytosol)
   Genes: none (spontaneous)

55. adentylate kinase (ITP)
   AMP + ITP <-> ADP + IDP  (cytosol)
   Genes: ECO103_0450

56. nucleoside-triphosphatase (ITP), EC 3.6.1, 3.6.1.5
   H2O + ITP -> Phosphate + H+ + IDP  (cytosol)
   Genes: ECO103_4957 or ECO103_5255

57. Nucleoside triphosphate pyrophosphorylase (itp), EC 3.6.1.-, 3.6.1.8, 3.6.1.9
   H2O + ITP -> H+ + Diphosphate + IMP  (cytosol)
   Genes: ECO103_3534

58. CMP nucleosidase, EC 3.2.2.10
   CMP + H2O -> Cytosine + alpha-D-Ribose 5-phosphate  (cytosol)

59. Cytosine deaminase, EC 3.5.4.1
   Cytosine + H+ + H2O -> Ammonium + Uracil  (cytosol)
   Genes: ECO103_0319

60. cytidylate kinase (CMP), EC 2.7.4.14, 2.7.4.25
   CMP + ATP <-> ADP + CDP  (cytosol)
   Genes: ECO103_0953

61. nucleoside-diphosphate kinase (ATP:CDP), EC 2.7.4.6
   CDP + ATP <-> CTP + ADP  (cytosol)
   Genes: ECO103_3035 or ECO103_0450

62. nucleoside-triphosphatase (CTP), EC 3.6.1.15, 3.6.1.5
   CTP + H2O -> CDP + Phosphate + H+  (cytosol)
   Genes: ECO103_4957

63. ribonucleoside-diphosphate reductase (CDP), EC 1.17.4.1
   CDP + Reduced thioredoxin -> Oxidized thioredoxin + H2O + dCDP  (cytosol)
   Genes: ((ECO103_2703 and ECO103_2704) and ECO103_4384) or ((ECO103_2703 and ECO103_2704) and ECO103_3161)

64. cytidylate kinase (dCMP), EC 2.7.4.13, 2.7.4.14, 2.7.4.25
   ATP + dCMP <-> dCDP + ADP  (cytosol)
   Genes: ECO103_0953

65. nucleoside-diphosphate kinase (ATP:dCDP), EC 2.7.4.6
   ATP + dCDP <-> ADP + dCTP  (cytosol)
   Genes: ECO103_0450 or ECO103_3035

66. dCTP deaminase, EC 3.5.4.13
   H+ + dCTP + H2O -> dUTP + Ammonium  (cytosol)
   Genes: ECO103_2544

67. dUTP diphosphatase, EC 3.6.1.-, 3.6.1.23, 3.6.1.9
   dUTP + H2O -> dUMP + H+ + Diphosphate  (cytosol)
   Genes: ECO103_4542 or ECO103_2717

68. 5'-nucleotidase (dUMP), EC 3.1.3.5, 3.1.3.89
   H2O + dUMP -> Phosphate + Deoxyuridine  (cytosol)
   Genes: ECO103_2755 or ECO103_3286 or ECO103_5158

69. deoxyuridine kinase (ATP:Deoxyuridine), EC 2.7.1.145, 2.7.1.21
   Deoxyuridine + ATP -> H+ + ADP + dUMP  (cytosol)
   Genes: ECO103_1340

70. thymidylate synthase, EC 2.1.1.45
   dUMP + 5,10-Methylenetetrahydrofolate -> 7,8-Dihydrofolate + dTMP  (cytosol)
   Genes: ECO103_3386

71. dTMP kinase, EC 2.7.4.12, 2.7.4.13, 2.7.4.9
   ATP + dTMP <-> ADP + dTDP  (cytosol)
   Genes: ECO103_1143

72. nucleoside-diphosphate kinase (ATP:dTDP), EC 2.7.4.6
   ATP + dTDP <-> dTTP + ADP  (cytosol)
   Genes: ECO103_0450 or ECO103_3035

73. Nucleoside triphosphate pyrophosphorylase (dttp), EC 3.6.1.19, 3.6.1.9
   dTTP + H2O -> H+ + Diphosphate + dTMP  (cytosol)
   Genes: ECO103_3324 or ECO103_2717

74. 5'-nucleotidase (dTMP), EC 3.1.3.35, 3.1.3.5, 3.1.3.89
   H2O + dTMP -> Phosphate + Thymidine  (cytosol)
   Genes: ECO103_2755 or ECO103_3286 or ECO103_5158

75. thymidine kinase (ATP:thymidine), EC 2.7.1.145, 2.7.1.21
   ATP + Thymidine -> ADP + dTMP + H+  (cytosol)
   Genes: ECO103_1340

76. uridylate kinase dUMP, EC 2.7.4.13, 2.7.4.4, 2.7.4.9
   ATP + dUMP <-> dUDP + ADP  (cytosol)
   Genes: ECO103_0169

77. nucleoside-diphosphate kinase (ATP:dUDP), EC 2.7.4.6
   ATP + dUDP <-> ADP + dUTP  (cytosol)
   Genes: ECO103_3035 or ECO103_0450

78. Nucleoside triphosphate pyrophosphorylase (dctp), EC 3.6.1.12, 3.6.1.65, 3.6.1.9
   dCTP + H2O -> H+ + dCMP + Diphosphate  (cytosol)
   Genes: ECO103_3324 or ECO103_2717 or ECO103_1952

79. 5'-nucleotidase (dCMP), EC 3.1.3.5, 3.1.3.89
   dCMP + H2O -> Deoxycytidine + Phosphate  (cytosol)
   Genes: ECO103_3286 or ECO103_2755

80. deoxycytidine deaminase, EC 3.5.4.5
   H+ + Deoxycytidine + H2O -> Deoxyuridine + Ammonium  (cytosol)
   Genes: ECO103_2618

81. ribonucleoside-diphosphate reductase (CDP) (glutaredoxin)
   CDP + glutaredoxin (reduced) -> H2O + dCDP + glutaredoxin (oxidized)  (cytosol)
   Genes: (ECO103_0893 and (ECO103_3216 and ECO103_3217)) or (ECO103_4569 and (ECO103_3216 and ECO103_3217)) or (ECO103_1795 and (ECO103_3216 and ECO103_3217)) or (ECO103_1109 and (ECO103_3216 and ECO103_3217))

82. Nucleoside triphosphate pyrophosphorylase (ctp), EC 3.6.1.65, 3.6.1.8, 3.6.1.9
   CTP + H2O -> H+ + Diphosphate + CMP  (cytosol)
   Genes: ECO103_1952 or ECO103_3324

83. ribonucleoside-triphosphate reductase (CTP) (flavodoxin)
   CTP + 2 H+ + 2 Flavodoxin reduced -> dCTP + 2 flavodoxin semi oxidized + H2O  (cytosol)
   Genes: (ECO103_0681 and ECO103_4604 and ECO103_5034 and ECO103_5033) or (ECO103_3470 and ECO103_4604 and ECO103_5034 and ECO103_5033) or (ECO103_0681 and ECO103_5034) or (ECO103_3470 and ECO103_5034)

84. Gp4G hydrolase
   P1,P4-Bis(5'-guanosyl) tetraphosphate + H2O -> 2 H+ + 2 GDP  (cytosol)
   Genes: ECO103_0052

85. GTP amine hydrolysis (spontaneous)
   H+ + GTP + H2O -> Ammonium + XTP  (cytosol)
   Genes: none (spontaneous)

86. nucleoside-triphosphatase (XTP), EC 3.6.1
   H2O + XTP -> XDP + Phosphate + H+  (cytosol)
   Genes: ECO103_5255

87. Nucleoside triphosphate pyrophosphorylase (xtp), EC 3.6.1.-, 3.6.1.66
   H2O + XTP -> Diphosphate + Xanthosine 5'-phosphate + H+  (cytosol)
   Genes: ECO103_3534

88. guanylate cyclase, EC 4.6.1.1, 4.6.1.2
   GTP -> Diphosphate + 3',5'-Cyclic GMP  (cytosol)

89. nucleoside-diphosphate kinase (ATP:GDP), EC 2.7.4.6
   ATP + GDP <-> GTP + ADP  (cytosol)
   Genes: ECO103_0450 or ECO103_3035

90. nucleoside-diphosphate kinase (ATP:UDP), EC 2.7.4.6
   ATP + UDP <-> UTP + ADP  (cytosol)
   Genes: ECO103_0450 or ECO103_3035

91. Nucleoside triphosphate pyrophosphorylase (utp), EC 3.6.1.8, 3.6.1.9
   H2O + UTP -> H+ + Diphosphate + UMP  (cytosol)
   Genes: ECO103_3324

92. ribonucleoside-triphosphate reductase (UTP) (flavodoxin)
   2 H+ + 2 Flavodoxin reduced + UTP -> dUTP + 2 flavodoxin semi oxidized + H2O  (cytosol)
   Genes: (ECO103_0681 and ECO103_4604 and ECO103_5034 and ECO103_5033) or (ECO103_3470 and ECO103_4604 and ECO103_5034 and ECO103_5033) or (ECO103_0681 and ECO103_5034) or (ECO103_3470 and ECO103_5034)

93. nicotinate-nucleotide adenylyltransferase, EC 2.7.7.1, 2.7.7.18
   ATP + Nicotinate D-ribonucleotide + H+ <-> Deamino-NAD+ + Diphosphate  (cytosol)
   Genes: ECO103_0646

94. 5'-nucleotidase (XMP), EC 3.1.3.5
   Xanthosine 5'-phosphate + H2O -> Phosphate + Xanthosine  (periplasm)
   Genes: ECO103_0456 or ECO103_4805

95. 5'-nucleotidase (IMP), EC 3.1.3.5, 3.1.3.99
   IMP + H2O -> Phosphate + Inosine  (periplasm)
   Genes: ECO103_0456 or ECO103_4805

96. 5'-nucleotidase (dIMP) (periplasm)
   dIMP + H2O -> Phosphate + Deoxyinosine  (periplasm)
   Genes: ECO103_0456 or ECO103_4805

97. 5'-nucleotidase (dUMP), EC 3.1.3.5, 3.1.3.89
   dUMP + H2O -> Deoxyuridine + Phosphate  (periplasm)
   Genes: ECO103_0456 or ECO103_4805

98. 5'-nucleotidase (UMP), EC 3.1.3.5
   H2O + UMP -> Phosphate + Uridine  (periplasm)
   Genes: ECO103_0456 or ECO103_4805

99. 5'-nucleotidase (dCMP), EC 3.1.3.5, 3.1.3.89
   dCMP + H2O -> Phosphate + Deoxycytidine  (periplasm)
   Genes: ECO103_0456 or ECO103_4805

100. 5'-nucleotidase (CMP), EC 3.1.3.5, 3.1.3.91
   CMP + H2O -> Phosphate + Cytidine  (cytosol)
   Genes: ECO103_3286

101. cytidine deaminase, EC 3.5.4.5
   H+ + Cytidine + H2O -> Ammonium + Uridine  (cytosol)
   Genes: ECO103_2618

102. cytidine kinase (GTP), EC 2.7.1.213, 2.7.1.48
   GTP + Cytidine -> H+ + CMP + GDP  (cytosol)
   Genes: ECO103_2545

103. 5'-nucleotidase (CMP), EC 3.1.3.5, 3.1.3.91
   CMP + H2O -> Phosphate + Cytidine  (periplasm)
   Genes: ECO103_0456 or ECO103_4805

104. 5'-nucleotidase (dTMP), EC 3.1.3.35, 3.1.3.5, 3.1.3.89
   dTMP + H2O -> Phosphate + Thymidine  (periplasm)
   Genes: ECO103_0456 or ECO103_4805

105. 5'-nucleotidase (dAMP), EC 3.1.3.5, 3.1.3.89
   dAMP + H2O -> Phosphate + Deoxyadenosine  (periplasm)
   Genes: ECO103_0456 or ECO103_4805

106. 5'-nucleotidase (AMP), EC 3.1.3.5
   AMP + H2O -> Phosphate + Adenosine  (cytosol)
   Genes: ECO103_3286

107. Adenosine deaminase, EC 3.5.4.4
   H+ + Adenosine + H2O -> Ammonium + Inosine  (cytosol)
   Genes: ECO103_1763

108. adenosine kinase, EC 2.7.1.20, 2.7.1.74
   ATP + Adenosine -> AMP + ADP + H+  (cytosol)
   Genes: ECO103_0450

109. 5'-nucleotidase (AMP), EC 3.1.3.5
   AMP + H2O -> Phosphate + Adenosine  (periplasm)
   Genes: ECO103_0456 or ECO103_4805

110. 5'-nucleotidase (dGMP), EC 3.1.3.5, 3.1.3.89
   dGMP + H2O -> Phosphate + Deoxyguanosine  (periplasm)
   Genes: ECO103_0456 or ECO103_4805

111. 5'-nucleotidase (GMP), EC 3.1.3.5
   GMP + H2O -> Phosphate + Guanosine  (periplasm)
   Genes: ECO103_0456 or ECO103_4805

112. nucleoside-triphosphatase (ATP), EC 3.6.1.15, 3.6.1.3, 3.6.1.5
   ATP + H2O -> Phosphate + ADP + H+  (cytosol)
   Genes: ECO103_0657 or ECO103_4957

113. nucleoside-triphosphatase (GTP), EC 3.6.1.15, 3.6.1.5, 3.6.5.1
   GTP + H2O -> Phosphate + H+ + GDP  (cytosol)
   Genes: ECO103_4957

114. nucleoside-triphosphatase (GTP) (periplasm), EC 3.6.1.15, 3.6.1.5, 3.6.5.1
   H2O + GTP -> GDP + Phosphate + H+  (periplasm)
   Genes: ECO103_1025

115. Nucleoside triphosphate pyrophosphorylase (gtp), EC 3.6.1.-, 3.6.1.8, 3.6.1.9
   GTP + H2O -> GMP + Diphosphate + H+  (cytosol)
   Genes: ECO103_0101 or ECO103_3324

116. Nucleoside triphosphate pyrophosphorylase (atp), EC 3.6.1.8, 3.6.1.9
   ATP + H2O -> AMP + Diphosphate + H+  (cytosol)
   Genes: ECO103_3324

117. Nucleoside triphosphate tripolyhydrolase
   GTP + H2O -> Inorganic triphosphate + Guanosine  (cytosol)
   Genes: ECO103_0160

118. ribonucleoside-diphosphate reductase (ADP), EC 1.17.4.1
   Reduced thioredoxin + ADP -> Oxidized thioredoxin + dADP + H2O  (cytosol)
   Genes: ((ECO103_2703 and ECO103_2704) and ECO103_3161) or ((ECO103_2703 and ECO103_2704) and ECO103_4384)

119. deoxyadenylate kinase, EC 2.7.4.11, 2.7.4.13, 2.7.4.3
   ATP + dAMP <-> ADP + dADP  (cytosol)
   Genes: ECO103_0450

120. nucleoside-diphosphate kinase (ATP:dADP), EC 2.7.4.6
   dADP + ATP <-> dATP + ADP  (cytosol)
   Genes: ECO103_0450 or ECO103_3035

121. dATP amine hydrolysis (spontaneous)
   H+ + dATP + H2O -> Ammonium + dITP  (cytosol)
   Genes: none (spontaneous)

122. nucleoside-triphosphatase (dITP)
   dITP + H2O -> Phosphate + H+ + dIDP  (cytosol)
   Genes: ECO103_5255

123. Nucleoside triphosphate pyrophosphorylase (ditp), EC 3.6.1.-, 3.6.1.66
   dITP + H2O -> H+ + Diphosphate + dIMP  (cytosol)
   Genes: ECO103_3534

124. 5'-nucleotidase (dIMP)
   H2O + dIMP -> Phosphate + Deoxyinosine  (cytosol)
   Genes: ECO103_2755 or ECO103_3286

125. Nucleoside triphosphate pyrophosphorylase (datp), EC 3.6.1.19, 3.6.1.9
   dATP + H2O -> dAMP + Diphosphate + H+  (cytosol)
   Genes: ECO103_3324 or ECO103_2055

126. 5'-nucleotidase (dAMP), EC 3.1.3.5, 3.1.3.89
   dAMP + H2O -> Deoxyadenosine + Phosphate  (cytosol)
   Genes: ECO103_2755 or ECO103_3286

127. Deoxyadenosine deaminase, EC 3.5.4.4
   Deoxyadenosine + H+ + H2O -> Ammonium + Deoxyinosine  (cytosol)
   Genes: ECO103_1763

128. ribonucleoside-diphosphate reductase (ADP) (glutaredoxin)
   glutaredoxin (reduced) + ADP -> dADP + glutaredoxin (oxidized) + H2O  (cytosol)
   Genes: (ECO103_1109 and (ECO103_3216 and ECO103_3217)) or (ECO103_4569 and (ECO103_3216 and ECO103_3217)) or (ECO103_1795 and (ECO103_3216 and ECO103_3217)) or (ECO103_0893 and (ECO103_3216 and ECO103_3217))

129. ribonucleoside-diphosphate reductase (GDP), EC 1.17.4.1
   Reduced thioredoxin + GDP -> dGDP + Oxidized thioredoxin + H2O  (cytosol)
   Genes: ((ECO103_2703 and ECO103_2704) and ECO103_4384) or ((ECO103_2703 and ECO103_2704) and ECO103_3161)

130. deoxyguanylate kinase (dGMP:ATP), EC 2.7.4.12, 2.7.4.13, 2.7.4.8
   dGMP + ATP <-> dGDP + ADP  (cytosol)
   Genes: ECO103_4510

131. nucleoside-diphosphate kinase (ATP:dGDP), EC 2.7.4.6
   dGDP + ATP <-> ADP + dGTP  (cytosol)
   Genes: ECO103_0450 or ECO103_3035

132. Nucleoside triphosphate pyrophosphorylase (dgtp), EC 3.6.1.-, 3.6.1.19, 3.6.1.9
   dGTP + H2O -> dGMP + H+ + Diphosphate  (cytosol)
   Genes: ECO103_0101 or ECO103_3324

133. 5'-nucleotidase (dGMP), EC 3.1.3.5, 3.1.3.89
   dGMP + H2O -> Phosphate + Deoxyguanosine  (cytosol)
   Genes: ECO103_2755 or ECO103_3286

134. Nucleoside triphosphate tripolyhydrolase, EC 3.1.5.1
   dGTP + H2O -> Inorganic triphosphate + Deoxyguanosine  (cytosol)
   Genes: ECO103_0160

135. ribonucleoside-diphosphate reductase (GDP) (glutaredoxin)
   glutaredoxin (reduced) + GDP -> dGDP + H2O + glutaredoxin (oxidized)  (cytosol)
   Genes: (ECO103_0893 and (ECO103_3216 and ECO103_3217)) or (ECO103_4569 and (ECO103_3216 and ECO103_3217)) or (ECO103_1109 and (ECO103_3216 and ECO103_3217)) or (ECO103_1795 and (ECO103_3216 and ECO103_3217))

136. ribonucleoside-diphosphate reductase (UDP), EC 1.17.4.1
   Reduced thioredoxin + UDP -> dUDP + Oxidized thioredoxin + H2O  (cytosol)
   Genes: ((ECO103_2703 and ECO103_2704) and ECO103_4384) or ((ECO103_2703 and ECO103_2704) and ECO103_3161)

137. ribonucleoside-diphosphate reductase (UDP) (glutaredoxin)
   glutaredoxin (reduced) + UDP -> dUDP + H2O + glutaredoxin (oxidized)  (cytosol)
   Genes: (ECO103_0893 and (ECO103_3216 and ECO103_3217)) or (ECO103_1109 and (ECO103_3216 and ECO103_3217)) or (ECO103_4569 and (ECO103_3216 and ECO103_3217)) or (ECO103_1795 and (ECO103_3216 and ECO103_3217))

138. ribonucleoside-triphosphate reductase (ATP) (flavodoxin)
   2 H+ + 2 Flavodoxin reduced + ATP -> dATP + 2 flavodoxin semi oxidized + H2O  (cytosol)
   Genes: (ECO103_0681 and ECO103_4604 and ECO103_5034 and ECO103_5033) or (ECO103_3470 and ECO103_4604 and ECO103_5034 and ECO103_5033) or (ECO103_0681 and ECO103_5034) or (ECO103_3470 and ECO103_5034)

139. ribonucleoside-triphosphate reductase (GTP) (flavodoxin)
   2 H+ + GTP + 2 Flavodoxin reduced -> dGTP + 2 flavodoxin semi oxidized + H2O  (cytosol)
   Genes: (ECO103_0681 and ECO103_4604 and ECO103_5034 and ECO103_5033) or (ECO103_3470 and ECO103_4604 and ECO103_5034 and ECO103_5033) or (ECO103_0681 and ECO103_5034) or (ECO103_3470 and ECO103_5034)

Genes: ECO103_5012, ECO103_1055, ECO103_1763, ECO103_4492, ECO103_0450, ECO103_4361, ECO103_4115, ECO103_3712, ECO103_0445, ECO103_2446, ECO103_0052, ECO103_3465, ECO103_0319, ECO103_2618, ECO103_2545, ECO103_0953, ECO103_2544, ECO103_4510, ECO103_1143, ECO103_2622, ECO103_2621, ECO103_1340, ECO103_5243, ECO103_5245, ECO103_4542, ECO103_2717, ECO103_0453, ECO103_3458, ECO103_0253, ECO103_0125, ECO103_3441, ECO103_3442, ECO103_3443, ECO103_0031, ECO103_1054, ECO103_1677, ECO103_3035, ECO103_0646, ECO103_2755, ECO103_3286, ECO103_5158, ECO103_0456, ECO103_4805, ECO103_0657, ECO103_4957, ECO103_5255, ECO103_1025, ECO103_0101, ECO103_3324, ECO103_3534, ECO103_1952, ECO103_2055, ECO103_0160, ECO103_1056, ECO103_2925, ECO103_4332, ECO103_1058, ECO103_1053, ECO103_2703, ECO103_2704, ECO103_3161, ECO103_4384, ECO103_1109, ECO103_3216, ECO103_3217, ECO103_4569, ECO103_1795, ECO103_0893, ECO103_0681, ECO103_4604, ECO103_5034, ECO103_5033, ECO103_3470, ECO103_3386, ECO103_0169, ECO103_3015, ECO103_1057